Alanine, aspartate and glutamate metabolism - Rhodococcus sp. DK17
KEGG pathway rhdk00250
Organism: Rhodococcus sp. DK17 (Prokaryotes > Bacteria > Actinomycetota > Rhodococcus)
The steps and any description are KEGG's general ones. This genome's genes are matched to them by orthology.
Only part of this genome's gene assignments is listed here.
Class: Metabolism > Amino acid metabolism

Reactions:
4-Aminobutanoate <=> Succinate semialdehyde. 4-Aminobutanoate + 2-Oxoglutarate <=> Succinate semialdehyde + L-Glutamate (R01648, EC 2.6.1.19). Catalysed by 4-aminobutyrate aminotransferase / (S)-3-amino-2-methylpropionate transaminase / 5-aminovalerate transaminase: gabT (PST05_28510).
L-Glutamate <=> Ammonia + 2-Oxoglutarate. L-Glutamate + NADP+ + H2O <=> 2-Oxoglutarate + Ammonia + NADPH + H+ (R00248, EC 1.4.1.4). Catalysed by glutamate dehydrogenase (NADP+): gdhA (PST05_07205).
L-Glutamine => Ammonia + L-Glutamate. L-Glutamine + H2O <=> L-Glutamate + Ammonia (R00256, EC 3.5.1.2, 6.3.5.5). Catalysed by glutaminase: glsA (PST05_34795); carbamoyl-phosphate synthase large subunit: carB (PST05_36210); carbamoyl-phosphate synthase small subunit: carA (PST05_36205); phosphoribosylformylglycinamidine synthase subunit PurQ / glutaminase: purQ (PST05_24650).
L-Glutamine => Carbamoyl phosphate. 2 ATP + L-Glutamine + HCO3- + H2O <=> 2 ADP + Orthophosphate + L-Glutamate + Carbamoyl phosphate (R00575, EC 6.3.5.5). Catalysed by carbamoyl-phosphate synthase large subunit: carB; carbamoyl-phosphate synthase small subunit: carA.
L-Glutamine => D-Glucosamine 6-phosphate. L-Glutamine + D-Fructose 6-phosphate <=> L-Glutamate + D-Glucosamine 6-phosphate (R00768, EC 2.6.1.16). Catalysed by glutamine---fructose-6-phosphate transaminase (isomerizing): glmS (PST05_31435).
L-Glutamine => 5-Phosphoribosylamine. 5-Phosphoribosylamine + Diphosphate + L-Glutamate <=> L-Glutamine + 5-Phospho-alpha-D-ribose 1-diphosphate + H2O (R01072, EC 2.4.2.14). Catalysed by amidophosphoribosyltransferase: purF (PST05_24715).
L-Aspartate <=> L-Asparagine. ATP + L-Aspartate + L-Glutamine + H2O <=> AMP + Diphosphate + L-Asparagine + L-Glutamate (R00578, EC 6.3.5.4). Catalysed by asparagine synthase (glutamine-hydrolysing): asnB (PST05_05855), asnB (PST05_25565).
N6-(1,2-Dicarboxyethyl)-AMP => Fumarate. N6-(1,2-Dicarboxyethyl)-AMP <=> Fumarate + AMP (R01083, EC 4.3.2.2). Catalysed by adenylosuccinate lyase: purB (PST05_24445).
N-(L-Arginino)succinate => Fumarate. N-(L-Arginino)succinate <=> Fumarate + L-Arginine (R01086, EC 4.3.2.1). Catalysed by argininosuccinate lyase: argH (PST05_04905).
